Lysine metabolism in Ruminococcus obeum A2-162
Subsystem of AGORA 1.03 Ruminococcus obeum A2-162, a genome-scale metabolic model of Ruminococcus obeum A2-162. It holds 9 reactions and 10 genes.

reaction | equation | compartment | EC | gene rule | PMID
26DAPLLAT: L,L-diaminopimelate aminotransferase | LL-2,6-Diaminoheptanedioate + 2-Oxoglutarate ⇌ L-glutamate(1-) + H2O + H+ + 2,3,4,5-Tetrahydrodipicolinate | cytosol | - | 657314.3.peg.3009 | -
SDPTA: succinyldiaminopimelate transaminase | 2-Oxoglutarate + N-Succinyl-LL-2,6-diaminoheptanedioate ⇌ L-glutamate(1-) + N-Succinyl-2-L-amino-6-oxoheptanedioate | cytosol | 2.6.1.17 | 657314.3.peg.3219 | -
AOXHEXCYCL: 6-Amino-2-oxohexanoate cyclation | 6-amino-2-oxohexanoic acid ⇌ 1-piperideine-2-carboxylate + H2O | cytosol | - | - | -
DAPE: diaminopimelate epimerase | LL-2,6-Diaminoheptanedioate ⇌ meso-2,6-Diaminoheptanedioate | cytosol | 5.1.1.7 | 657314.3.peg.1374 or 657314.3.peg.1572 | -
DAPDC: diaminopimelate decarboxylase | meso-2,6-Diaminoheptanedioate + H+ → CO2 + L-lysinium(1+) | cytosol | 4.1.1.20 | 657314.3.peg.2318 or 657314.3.peg.2990 | -
LYSDC: lysine decarboxylase | H+ + L-lysinium(1+) → 1,5-Diaminopentane + CO2 | cytosol | 4.1.1.18 | 657314.3.peg.1204 or 657314.3.peg.875 | -
DHDPS: dihydrodipicolinate synthase | L-Aspartate 4-semialdehyde + pyruvate → 2,3-Dihydrodipicolinate + 2 H2O + H+ | cytosol | - | 657314.3.peg.1342 | -
DHDPRy: dihydrodipicolinate reductase (NADPH) | 2,3-Dihydrodipicolinate + H+ + NADPH → NADP+ + 2,3,4,5-Tetrahydrodipicolinate | cytosol | 1.3.1.26 | 657314.3.peg.1343 | -
L2A6ODs: L-2-Amino-6-oxopimelate conversion to 2,3,4,5-Tetrahydrodipicolinate (spontaneous) | L-2-Amino-6-oxopimelate → H2O + H+ + 2,3,4,5-Tetrahydrodipicolinate | cytosol | - | - | -

Genes: 657314.3.peg.3009, 657314.3.peg.2318, 657314.3.peg.2990, 657314.3.peg.1374, 657314.3.peg.1572, 657314.3.peg.1343, 657314.3.peg.1342, 657314.3.peg.1204, 657314.3.peg.875, 657314.3.peg.3219